One subsystem of KpSC_pan_metabolic_model_v2 (lazzarigioele/paper_gempipe), a genome-scale metabolic model of Klebsiella pneumoniae subsp. pneumoniae MGH 78578: 1 reaction.
The model file names no subsystems; reactions are grouped by the subsystem or pathway that their identifiers have in BiGG, VMH, KEGG or MetaCyc, so a group may be only a fragment of its pathway.

Boundary reactions, extracellular space, leaves the system: Glycerol.

Subsystem: glycerol degradation I